Microbial metabolism in diverse environments - Salinicola sp. JS01 (part 1 of 2)
KEGG pathway sajs01120
Organism: Salinicola sp. JS01 (Prokaryotes > Bacteria > other Gammaproteobacteria > Salinicola)
Genes are placed on KEGG's reference pathway by orthology. The organism may not use every step.
Class: Pathway map

Pentose phosphate pathway (Pentose phosphate cycle) (module M00004, complete in this genome):
1) beta-D-Glucose 6-phosphate <=> D-Glucono-1,5-lactone 6-phosphate. beta-D-Glucose 6-phosphate + NADP+ <=> D-Glucono-1,5-lactone 6-phosphate + NADPH + H+ (R02736, EC 1.1.1.363, 1.1.1.49). Catalysed by glucose-6-phosphate 1-dehydrogenase: zwf (QO259_02950), zwf (QO259_03190). Alternatively: beta-D-Glucose 6-phosphate + NAD+ <=> D-Glucono-1,5-lactone 6-phosphate + NADH + H+ (R10907, EC 1.1.1.363). Catalysed by glucose-6-phosphate 1-dehydrogenase: zwf.
2) D-Glucono-1,5-lactone 6-phosphate <=> 6-Phospho-D-gluconate. D-Glucono-1,5-lactone 6-phosphate + H2O <=> 6-Phospho-D-gluconate (R02035, EC 3.1.1.31). Catalysed by 6-phosphogluconolactonase: pgl (QO259_03195); 6-phosphogluconolactonase: QO259_04680.
3) 6-Phospho-D-gluconate <=> D-Ribulose 5-phosphate. 6-Phospho-D-gluconate + NADP+ <=> D-Ribulose 5-phosphate + CO2 + NADPH + H+ (R01528, EC 1.1.1.44). Catalysed by 6-phosphogluconate dehydrogenase: gndA (QO259_01405), gnd (QO259_16565). Alternatively: 6-Phospho-D-gluconate + NAD+ <=> D-Ribulose 5-phosphate + CO2 + NADH + H+ (R10221, EC 1.1.1.343). Catalysed by 6-phosphogluconate dehydrogenase: gndA, gnd.
4) D-Ribulose 5-phosphate <=> D-Xylulose 5-phosphate (R01529, EC 5.1.3.1). Catalysed by ribulose-phosphate 3-epimerase: rpe (QO259_06915).
5) From the product of step 3: D-Ribulose 5-phosphate <=> D-Ribose 5-phosphate. D-Ribose 5-phosphate <=> D-Ribulose 5-phosphate (R01056, EC 5.3.1.6). Catalysed by ribose 5-phosphate isomerase A: rpiA (QO259_19145); ribose 5-phosphate isomerase B: rpiB (QO259_02045).
6) D-Ribose 5-phosphate + D-Xylulose 5-phosphate <=> Sedoheptulose 7-phosphate + D-Glyceraldehyde 3-phosphate. Sedoheptulose 7-phosphate + D-Glyceraldehyde 3-phosphate <=> D-Ribose 5-phosphate + D-Xylulose 5-phosphate (R01641, EC 2.2.1.1). Catalysed by transketolase: tkt (QO259_02030), QO259_18650, QO259_18655.
7) Sedoheptulose 7-phosphate + D-Glyceraldehyde 3-phosphate <=> D-Erythrose 4-phosphate + D-Fructose 6-phosphate (R08575, EC 2.2.1.2). Catalysed by transaldolase: tal (QO259_13055).
8) D-Erythrose 4-phosphate + D-Xylulose 5-phosphate <=> D-Fructose 6-phosphate + D-Glyceraldehyde 3-phosphate. D-Fructose 6-phosphate + D-Glyceraldehyde 3-phosphate <=> D-Erythrose 4-phosphate + D-Xylulose 5-phosphate (R01067, EC 2.2.1.1). Catalysed by transketolase: tkt, QO259_18650, QO259_18655.
9) D-Fructose 6-phosphate <=> alpha-D-Glucose 6-phosphate. alpha-D-Glucose 6-phosphate <=> D-Fructose 6-phosphate (R13199, EC 5.3.1.9). Catalysed by glucose-6-phosphate isomerase: pgi (QO259_11945).
10) alpha-D-Glucose 6-phosphate <=> beta-D-Glucose 6-phosphate (R02739, EC 5.1.3.15, 5.3.1.9). Catalysed by glucose-6-phosphate 1-epimerase: QO259_03240; glucose-6-phosphate isomerase: pgi.

Ectoine biosynthesis, aspartate => ectoine (module M00033, complete in this genome):
1) L-Aspartate <=> 4-Phospho-L-aspartate. ATP + L-Aspartate <=> ADP + 4-Phospho-L-aspartate (R00480, EC 2.7.2.4). Catalysed by aspartate kinase: QO259_14070.
2) 4-Phospho-L-aspartate <=> L-Aspartate 4-semialdehyde. L-Aspartate 4-semialdehyde + Orthophosphate + NADP+ <=> 4-Phospho-L-aspartate + NADPH + H+ (R02291, EC 1.2.1.11). Catalysed by aspartate-semialdehyde dehydrogenase: asd (QO259_10810).
3) L-Aspartate 4-semialdehyde <=> L-2,4-Diaminobutanoate. L-Glutamate + L-Aspartate 4-semialdehyde <=> 2-Oxoglutarate + L-2,4-Diaminobutanoate (R06977, EC 2.6.1.76). Catalysed by diaminobutyrate-2-oxoglutarate transaminase: ectB (QO259_08500); L-2,4-diaminobutyrate transaminase: QO259_02920.
4) L-2,4-Diaminobutanoate <=> N(gamma)-Acetyldiaminobutyrate. L-2,4-Diaminobutanoate + Acetyl-CoA <=> N(gamma)-Acetyldiaminobutyrate + CoA (R06978, EC 2.3.1.178). Catalysed by L-2,4-diaminobutyric acid acetyltransferase: ectA (QO259_08495).
5) N(gamma)-Acetyldiaminobutyrate <=> Ectoine. N(gamma)-Acetyldiaminobutyrate <=> H2O + Ectoine (R06979, EC 4.2.1.108). Catalysed by L-ectoine synthase: QO259_08505.

Methylcitrate cycle (module M00982, complete in this genome):
1) Oxaloacetate + Propanoyl-CoA <=> 2-Methylcitrate. 2-Methylcitrate + CoA <=> Propanoyl-CoA + Oxaloacetate + H2O (R00931, EC 2.3.3.5). Catalysed by 2-methylcitrate synthase: prpC (QO259_06685).
2) 2-Methylcitrate <=> 2-Methyl-trans-aconitate. Reaction R11263. No gene is listed for this step.
3) 2-Methyl-trans-aconitate <=> (Z)-But-2-ene-1,2,3-tricarboxylate. Reaction R11264. No gene is listed for this step.
- Alternative to steps 2-3: 2-Methylcitrate <=> (Z)-But-2-ene-1,2,3-tricarboxylate. 2-Methylcitrate <=> (Z)-But-2-ene-1,2,3-tricarboxylate + H2O (R04424, EC 4.2.1.79). Catalysed by 2-methylcitrate dehydratase: prpD (QO259_06690).
4) (Z)-But-2-ene-1,2,3-tricarboxylate <=> (2S,3R)-3-Hydroxybutane-1,2,3-tricarboxylate. (2S,3R)-3-Hydroxybutane-1,2,3-tricarboxylate <=> (Z)-But-2-ene-1,2,3-tricarboxylate + H2O (R04425, EC 4.2.1.99). Catalysed by aconitate hydratase 2 / 2-methylisocitrate dehydratase: acnB (QO259_09345); aconitate hydratase A / 2-methylisocitrate dehydratase: acnA (QO259_14550).
5) (2S,3R)-3-Hydroxybutane-1,2,3-tricarboxylate <=> Succinate. (2S,3R)-3-Hydroxybutane-1,2,3-tricarboxylate <=> Pyruvate + Succinate (R00409, EC 4.1.3.30). Catalysed by isocitrate/methylisocitrate lyase: QO259_09770; methylisocitrate lyase: prpB (QO259_06680).
6) Succinate <=> Fumarate. Quinone + Succinate <=> Hydroquinone + Fumarate (R02164, EC 1.3.5.1). Catalysed by succinate dehydrogenase flavoprotein subunit: sdhA (QO259_11625); succinate dehydrogenase iron-sulfur subunit: QO259_11620; succinate dehydrogenase cytochrome b subunit: sdhC (QO259_11635); succinate dehydrogenase membrane anchor subunit: sdhD (QO259_11630).
7) Fumarate <=> (S)-Malate. (S)-Malate <=> Fumarate + H2O (R01082, EC 4.2.1.2). Catalysed by fumarate hydratase, class I: QO259_08235; fumarate hydratase, class II: QO259_09550.
8) (S)-Malate <=> Oxaloacetate. (S)-Malate + Quinone <=> Oxaloacetate + Hydroquinone (R00361, EC 1.1.5.4). Catalysed by malate dehydrogenase (quinone): mqo (QO259_16450).

Entner-Doudoroff pathway, glucose-6P => glyceraldehyde-3P + pyruvate (module M00008, complete in this genome):
1) beta-D-Glucose 6-phosphate <=> D-Glucono-1,5-lactone 6-phosphate. Reaction R02736 (zwf), as in step 1 of module M00004.
2) D-Glucono-1,5-lactone 6-phosphate <=> 6-Phospho-D-gluconate. Reaction R02035 (pgl, QO259_04680), as in step 2 of module M00004.
3) 6-Phospho-D-gluconate <=> 2-Dehydro-3-deoxy-6-phospho-D-gluconate. 6-Phospho-D-gluconate <=> 2-Dehydro-3-deoxy-6-phospho-D-gluconate + H2O (R02036, EC 4.2.1.12). Catalysed by phosphogluconate dehydratase: edd (QO259_03250).
4) 2-Dehydro-3-deoxy-6-phospho-D-gluconate <=> D-Glyceraldehyde 3-phosphate + Pyruvate (R05605, EC 4.1.2.14). Catalysed by 2-dehydro-3-deoxyphosphogluconate aldolase / (4S)-4-hydroxy-2-oxoglutarate aldolase: QO259_03200.

Ectoine degradation, ectoine => aspartate (module M00919, complete in this genome):
1) Ectoine <=> N(alpha)-Acetyl-L-2,4-diaminobutyrate. Ectoine + H2O <=> N(alpha)-Acetyl-L-2,4-diaminobutyrate (R09800, EC 3.5.4.44). Catalysed by ectoine hydrolase: doeA (QO259_02880).
2) N(alpha)-Acetyl-L-2,4-diaminobutyrate <=> L-2,4-Diaminobutanoate. N(alpha)-Acetyl-L-2,4-diaminobutyrate + H2O <=> L-2,4-Diaminobutanoate + Acetate (R09801, EC 3.5.1.125). Catalysed by N2-acetyl-L-2,4-diaminobutanoate deacetylase: doeB (QO259_02885).
3) L-2,4-Diaminobutanoate <=> L-Aspartate 4-semialdehyde. Reaction R06977 (ectB, QO259_02920), as in step 3 of module M00033.
4) L-Aspartate 4-semialdehyde <=> L-Aspartate. Reaction R09805. No gene is listed for this step.

Reductive pentose phosphate cycle (Calvin cycle) (module M00165, partly present):
1) CO2 + D-Ribulose 1,5-bisphosphate <=> 3-Phospho-D-glycerate. Reaction R00024. No gene is listed for this step.
2) 3-Phospho-D-glycerate <=> 3-Phospho-D-glyceroyl phosphate. ATP + 3-Phospho-D-glycerate <=> ADP + 3-Phospho-D-glyceroyl phosphate (R01512, EC 2.7.2.3). Catalysed by phosphoglycerate kinase: QO259_01955.
3) 3-Phospho-D-glyceroyl phosphate <=> D-Glyceraldehyde 3-phosphate. D-Glyceraldehyde 3-phosphate + Orthophosphate + NAD+ <=> 3-Phospho-D-glyceroyl phosphate + NADH + H+ (R01061, EC 1.2.1.12). Catalysed by glyceraldehyde 3-phosphate dehydrogenase (phosphorylating): gap (QO259_03255), QO259_07350.
4) D-Glyceraldehyde 3-phosphate <=> Glycerone phosphate (R01015, EC 5.3.1.1). Catalysed by triosephosphate isomerase (TIM): QO259_02035, tpiA (QO259_20080).
5) D-Glyceraldehyde 3-phosphate + Glycerone phosphate <=> D-Fructose 1,6-bisphosphate. D-Fructose 1,6-bisphosphate <=> Glycerone phosphate + D-Glyceraldehyde 3-phosphate (R01068, EC 4.1.2.13). Catalysed by fructose-bisphosphate aldolase, class I: QO259_01980, QO259_02095.
6) D-Fructose 1,6-bisphosphate <=> D-Fructose 6-phosphate. Reaction R00762. No gene is listed for this step.
7) D-Fructose 6-phosphate + D-Glyceraldehyde 3-phosphate <=> D-Erythrose 4-phosphate + D-Xylulose 5-phosphate. Reaction R01067 (tkt, QO259_18650, QO259_18655), as in step 8 of module M00004.
8) D-Erythrose 4-phosphate + Glycerone phosphate <=> Sedoheptulose 1,7-bisphosphate. Sedoheptulose 1,7-bisphosphate <=> Glycerone phosphate + D-Erythrose 4-phosphate (R01829, EC 4.1.2.13). Catalysed by fructose-bisphosphate aldolase, class I: QO259_01980, QO259_02095.
9) From the product of step 7: D-Erythrose 4-phosphate + D-Fructose 6-phosphate <=> Sedoheptulose 7-phosphate + D-Glyceraldehyde 3-phosphate. Reaction R08575 (tal), as in step 7 of module M00004.
10) From the product of step 8: Sedoheptulose 1,7-bisphosphate <=> Sedoheptulose 7-phosphate. Reaction R01845. No gene is listed for this step.
11) Sedoheptulose 7-phosphate + D-Glyceraldehyde 3-phosphate <=> D-Ribose 5-phosphate + D-Xylulose 5-phosphate. Reaction R01641 (tkt, QO259_18650, QO259_18655), as in step 6 of module M00004.
12) D-Ribose 5-phosphate <=> D-Ribulose 5-phosphate. Reaction R01056 (rpiA, rpiB), as in step 5 of module M00004.
13) From the product of step 11: D-Xylulose 5-phosphate <=> D-Ribulose 5-phosphate. Reaction R01529 (rpe), as in step 4 of module M00004.
14) D-Ribulose 5-phosphate <=> D-Ribulose 1,5-bisphosphate. ATP + D-Ribulose 5-phosphate <=> ADP + D-Ribulose 1,5-bisphosphate (R01523, EC 2.7.1.19). Catalysed by phosphoribulokinase: QO259_02730.

Reductive citrate cycle (Arnon-Buchanan cycle) (module M00173, partly present):
1) Acetyl-CoA <=> Pyruvate. Reaction R01196 or R10866. No gene is listed for this step.
2) Pyruvate <=> Phosphoenolpyruvate. ATP + Pyruvate + H2O <=> AMP + Phosphoenolpyruvate + Orthophosphate (R00199, EC 2.7.9.2). Catalysed by pyruvate, water dikinase: ppsA (QO259_09365).
3) Phosphoenolpyruvate <=> Oxaloacetate. Orthophosphate + Oxaloacetate <=> H2O + Phosphoenolpyruvate + CO2 (R00345, EC 4.1.1.31). Catalysed by phosphoenolpyruvate carboxylase: ppc (QO259_07710).
- Alternative to steps 2-3: Pyruvate <=> Oxaloacetate. ATP + Pyruvate + HCO3- <=> ADP + Orthophosphate + Oxaloacetate (R00344, EC 6.4.1.1). Catalysed by pyruvate carboxylase subunit A: QO259_07300; pyruvate carboxylase subunit B: oadA (QO259_07305).
4) Oxaloacetate <=> (S)-Malate. Reaction R00342. No gene is listed for this step.
5) (S)-Malate <=> Fumarate. Reaction R01082 (QO259_08235, QO259_09550), as in step 7 of module M00982.
6) Fumarate <=> Succinate. Reaction R02164 (sdhA, QO259_11620, sdhC, sdhD), as in step 6 of module M00982.
7) Succinate <=> Succinyl-CoA. ATP + Succinate + CoA <=> ADP + Orthophosphate + Succinyl-CoA (R00405, EC 6.2.1.5). Catalysed by succinyl-CoA synthetase alpha subunit: sucD (QO259_11595); succinyl-CoA synthetase beta subunit: sucC (QO259_11600).
8) Succinyl-CoA <=> 2-Oxoglutarate. Reaction R01197. No gene is listed for this step.
9) 2-Oxoglutarate <=> Isocitrate. Isocitrate + NADP+ <=> 2-Oxoglutarate + CO2 + NADPH + H+ (R00267, EC 1.1.1.42). Catalysed by isocitrate dehydrogenase: QO259_04675.
10) Isocitrate <=> cis-Aconitate. Isocitrate <=> cis-Aconitate + H2O (R01900, EC 4.2.1.3). Catalysed by aconitate hydratase: acnA; aconitate hydratase 2 / 2-methylisocitrate dehydratase: acnB.
11) cis-Aconitate <=> Citrate. Citrate <=> cis-Aconitate + H2O (R01325, EC 4.2.1.3). Catalysed by aconitate hydratase: acnA; aconitate hydratase 2 / 2-methylisocitrate dehydratase: acnB.
12) Citrate <=> (3S)-Citryl-CoA. Reaction R01322. No gene is listed for this step.
13) (3S)-Citryl-CoA <=> Oxaloacetate + Acetyl-CoA. Reaction R00354. No gene is listed for this step.

Assimilatory sulfate reduction, sulfate => H2S (module M00176, partly present):
1) Sulfate <=> Adenylyl sulfate. ATP + Sulfate <=> Diphosphate + Adenylyl sulfate (R00529, EC 2.7.7.4). Catalysed by sulfate adenylyltransferase subunit 1: cysN (QO259_07970), cysN (QO259_11970); sulfate adenylyltransferase subunit 2: cysD (QO259_07965), cysD (QO259_11975).
2) Adenylyl sulfate <=> 3'-Phosphoadenylyl sulfate. ATP + Adenylyl sulfate <=> ADP + 3'-Phosphoadenylyl sulfate (R00509, EC 2.7.1.25). Catalysed by adenylylsulfate kinase: cysC (QO259_08010).
3) 3'-Phosphoadenylyl sulfate <=> Sulfite. Thioredoxin + 3'-Phosphoadenylyl sulfate <=> Thioredoxin disulfide + Sulfite + Adenosine 3',5'-bisphosphate (R02021, EC 1.8.4.8). Catalysed by phosphoadenosine phosphosulfate reductase: QO259_06665.
4) Sulfite <=> Hydrogen sulfide. Hydrogen sulfide + 3 NADP+ + 3 H2O <=> Sulfite + 3 NADPH + 3 H+ (R00858, EC 1.8.1.2). Catalysed by sulfite reductase (NADPH) hemoprotein beta-component: QO259_08570.

Homoprotocatechuate degradation, homoprotocatechuate => 2-oxohept-3-enedioate (module M00533, partly present):
1) 3,4-Dihydroxyphenylacetate <=> 2-Hydroxy-5-carboxymethylmuconate semialdehyde. 3,4-Dihydroxyphenylacetate + Oxygen <=> 2-Hydroxy-5-carboxymethylmuconate semialdehyde (R03303, EC 1.13.11.15). Catalysed by 3,4-dihydroxyphenylacetate 2,3-dioxygenase: hpaD (QO259_17980).
2) 2-Hydroxy-5-carboxymethylmuconate semialdehyde <=> 5-Carboxymethyl-2-hydroxymuconate. 2-Hydroxy-5-carboxymethylmuconate semialdehyde + NAD+ + H2O <=> 5-Carboxymethyl-2-hydroxymuconate + NADH + H+ (R04418, EC 1.2.1.60). Catalysed by 5-carboxymethyl-2-hydroxymuconic-semialdehyde dehydrogenase: hpaE (QO259_17955).
3) 5-Carboxymethyl-2-hydroxymuconate <=> 5-Carboxy-2-oxohept-3-enedioate (R04379, EC 5.3.3.10). Catalysed by 5-carboxymethyl-2-hydroxymuconate isomerase: QO259_17930.
4) 5-Carboxy-2-oxohept-3-enedioate <=> 2-Hydroxyhepta-2,4-dienedioate. Reaction R04380. No gene is listed for this step.
5) 2-Hydroxyhepta-2,4-dienedioate <=> 2-Oxohept-3-enedioate. Reaction R04134. No gene is listed for this step.

Further reactions:
- Acetyl-CoA <=> Malonyl-CoA. ATP + Acetyl-CoA + HCO3- <=> ADP + Orthophosphate + Malonyl-CoA (R00742, EC 6.4.1.2). Catalysed by acetyl-CoA carboxylase, biotin carboxylase subunit: accC (QO259_05800); acetyl-CoA carboxylase carboxyl transferase subunit alpha: QO259_14405; acetyl-CoA carboxylase carboxyl transferase subunit beta: accD (QO259_10770); acetyl-CoA carboxylase biotin carboxyl carrier protein: accB (QO259_05805).
- Propenoyl-CoA <=> Propanoyl-CoA. Propanoyl-CoA + NADP+ <=> Propenoyl-CoA + NADPH + H+ (R00919, EC 1.3.1.-). Catalysed by acrylyl-CoA reductase (NADPH): QO259_00810, QO259_09820.
- Acetoacetyl-CoA <=> Acetyl-CoA. 2 Acetyl-CoA <=> CoA + Acetoacetyl-CoA (R00238, EC 2.3.1.16, 2.3.1.9). Catalysed by acetyl-CoA C-acetyltransferase: QO259_01465, QO259_03210, QO259_18450; acetyl-CoA acyltransferase: fadA (QO259_06785).
- Oxaloacetate + Acetyl-CoA <=> Citrate. Citrate + CoA <=> Acetyl-CoA + H2O + Oxaloacetate (R00351, EC 2.3.3.1, 2.3.3.5). Catalysed by citrate synthase: gltA (QO259_11640), QO259_15185; 2-methylcitrate synthase: prpC.
- Isocitrate <=> Oxalosuccinate. Isocitrate + NADP+ <=> Oxalosuccinate + NADPH + H+ (R01899, EC 1.1.1.42). Catalysed by isocitrate dehydrogenase: QO259_04675.
- Oxalosuccinate <=> 2-Oxoglutarate. Oxalosuccinate <=> 2-Oxoglutarate + CO2 (R00268, EC 1.1.1.42). Catalysed by isocitrate dehydrogenase: QO259_04675.
- 2-Oxoglutarate <=> L-Glutamate. L-Glutamate + NADP+ + H2O <=> 2-Oxoglutarate + Ammonia + NADPH + H+ (R00248, EC 1.4.1.13). Catalysed by glutamate synthase (NADPH) large chain: gltB (QO259_14145).
- 5-Aminopentanamide <=> 5-Aminopentanoate. 5-Aminopentanamide + H2O <=> 5-Aminopentanoate + Ammonia (R02273, EC 3.5.1.30). Catalysed by 5-aminopentanamidase: QO259_13655.
- 5-Aminopentanoate <=> 5-Oxopentanoate. 5-Aminopentanoate + 2-Oxoglutarate <=> 5-Oxopentanoate + L-Glutamate (R02274, EC 2.6.1.48). Catalysed by 5-aminovalerate/4-aminobutyrate aminotransferase: gabT (QO259_19010).
- 5-Oxopentanoate <=> Glutarate. 5-Oxopentanoate + NAD+ + H2O <=> Glutarate + NADH + H+ (R02401, EC 1.2.1.20). Catalysed by succinate-semialdehyde dehydrogenase / glutarate-semialdehyde dehydrogenase: QO259_03445, QO259_05775, QO259_13735, gabD (QO259_17990).
- Glutaryl-CoA <=> Crotonoyl-CoA. Glutaryl-CoA + Electron-transferring flavoprotein <=> Crotonoyl-CoA + Reduced electron-transferring flavoprotein + CO2 (R02488, EC 1.3.8.6). Catalysed by glutaryl-CoA dehydrogenase: QO259_09065.
- L-Lysine <=> D-Lysine (R00460, EC 5.1.1.10). Catalysed by amino-acid racemase: QO259_17020.
- 2-Oxoadipate <=> (R)-2-Hydroxyglutarate. 2-Oxoadipate + Oxygen <=> (R)-2-Hydroxyglutarate + CO2 (R13011, EC 1.13.11.93). Catalysed by 2-oxoadipate dioxygenase/decarboxylase: QO259_06835.
- Glycine <=> L-Serine. 5,10-Methylenetetrahydrofolate + Glycine + H2O <=> Tetrahydrofolate + L-Serine (R00945, EC 2.1.2.1). Catalysed by glycine hydroxymethyltransferase: glyA (QO259_03750).
- Hydroxypyruvate <=> D-Glycerate. D-Glycerate + NAD+ <=> Hydroxypyruvate + NADH + H+ (R01388, EC 1.1.1.29, 1.1.1.81). Catalysed by glycerate dehydrogenase: QO259_08270; glyoxylate/hydroxypyruvate reductase: QO259_02870, QO259_16595.
- D-Glycerate <=> 2-Phospho-D-glycerate. D-Glycerate + ATP <=> 2-Phospho-D-glycerate + ADP (R08572, EC 2.7.1.165). Catalysed by glycerate 2-kinase: QO259_01580.
- 2-Phospho-D-glycerate <=> Phosphoenolpyruvate. 2-Phospho-D-glycerate <=> Phosphoenolpyruvate + H2O (R00658, EC 4.2.1.11). Catalysed by enolase 1/2/3: eno (QO259_14110).
- p-Tolualdehyde <=> Toluate. p-Tolualdehyde + NADP+ + H2O <=> Toluate + NADPH + H+ (R05289, EC 1.2.1.28). Catalysed by benzaldehyde dehydrogenase (NAD): QO259_02570.
- 2-Methylbenzaldehyde <=> o-Toluate. 2-Methylbenzaldehyde + NADP+ + H2O <=> o-Toluate + NADPH + H+ (R05663, EC 1.2.1.28). Catalysed by benzaldehyde dehydrogenase (NAD): QO259_02570.
- 3-Methylbenzaldehyde <=> m-Methylbenzoate. 3-Methylbenzaldehyde + NADP+ + H2O <=> m-Methylbenzoate + NADPH + H+ (R05664, EC 1.2.1.28). Catalysed by benzaldehyde dehydrogenase (NAD): QO259_02570.
- 3-Oxoadipyl-CoA <=> Succinyl-CoA. Succinyl-CoA + Acetyl-CoA <=> CoA + 3-Oxoadipyl-CoA (R00829, EC 2.3.1.16, 2.3.1.174). Catalysed by acetyl-CoA acyltransferase: fadA; 3-oxoadipyl-CoA thiolase: pcaF (QO259_01850).
- Acetate <=> Acetyl-CoA. ATP + Acetate + CoA <=> AMP + Diphosphate + Acetyl-CoA (R00235, EC 6.2.1.1). Catalysed by acetyl-CoA synthetase: acs (QO259_04135), QO259_18440, QO259_18485.
- 10-Formyltetrahydrofolate <=> 5,10-Methenyltetrahydrofolate. 5,10-Methenyltetrahydrofolate + H2O <=> 10-Formyltetrahydrofolate + H+ (R01655, EC 3.5.4.9). Catalysed by methylenetetrahydrofolate dehydrogenase (NADP+) / methenyltetrahydrofolate cyclohydrolase: folD (QO259_04600), folD (QO259_09305).
- 5,10-Methenyltetrahydrofolate <=> 5,10-Methylenetetrahydrofolate. 5,10-Methylenetetrahydrofolate + NADP+ <=> 5,10-Methenyltetrahydrofolate + NADPH (R01220, EC 1.5.1.5). Catalysed by methylenetetrahydrofolate dehydrogenase (NADP+) / methenyltetrahydrofolate cyclohydrolase: folD.
- 5,10-Methylenetetrahydrofolate <=> 5-Methyltetrahydrofolate. 5-Methyltetrahydrofolate + NAD+ <=> 5,10-Methylenetetrahydrofolate + NADH + H+ (R07168, EC 1.5.1.54). Catalysed by methylenetetrahydrofolate reductase (NADH): metF (QO259_02170), QO259_15240.
- D-Galactonate <=> 2-Dehydro-3-deoxy-D-galactonate. D-Galactonate <=> 2-Dehydro-3-deoxy-D-galactonate + H2O (R03033, EC 4.2.1.6). Catalysed by galactonate dehydratase: dgoD (QO259_03905).
- D-Tagaturonate <=> D-Altronate. D-Altronate + NAD+ <=> D-Tagaturonate + NADH + H+ (R02555, EC 1.1.1.58). Catalysed by tagaturonate reductase: QO259_05055.
- 3-Oxopropanoate <=> Acetyl-CoA. 3-Oxopropanoate + CoA + NAD+ <=> Acetyl-CoA + CO2 + NADH + H+ (R00705, EC 1.2.1.18, 1.2.1.27). Catalysed by malonate-semialdehyde dehydrogenase (acetylating) / methylmalonate-semialdehyde dehydrogenase: QO259_13645, QO259_19240.
- 3-Oxopropanoate <=> Acetyl-CoA. 3-Oxopropanoate + CoA + NADP+ <=> Acetyl-CoA + CO2 + NADPH + H+ (R00706, EC 1.2.1.18). Catalysed by malonate-semialdehyde dehydrogenase (acetylating) / methylmalonate-semialdehyde dehydrogenase: QO259_13645, QO259_19240.
- D-Fructose 6-phosphate <=> D-Fructose 1,6-bisphosphate. ATP + D-Fructose 6-phosphate <=> ADP + D-Fructose 1,6-bisphosphate (R00756, EC 2.7.1.11). Catalysed by ATP-dependent phosphofructokinase / diphosphate-dependent phosphofructokinase: QO259_07200.
- Oxaloacetate <=> Phosphoenolpyruvate. ATP + Oxaloacetate <=> ADP + Phosphoenolpyruvate + CO2 (R00341, EC 4.1.1.49). Catalysed by phosphoenolpyruvate carboxykinase (ATP): QO259_04040.
- (S)-Malate <=> Pyruvate + CO2. (S)-Malate + NADP+ <=> Pyruvate + CO2 + NADPH + H+ (R00216, EC 1.1.1.40). Catalysed by malate dehydrogenase (oxaloacetate-decarboxylating)(NADP+): QO259_14195.
- 2-Oxo-2,3-dihydrofuran-5-acetate <=> 3-Oxoadipate. 2-Oxo-2,3-dihydrofuran-5-acetate + H2O <=> 3-Oxoadipate (R02991, EC 3.1.1.24). Catalysed by 3-oxoadipate enol-lactonase / 4-carboxymuconolactone decarboxylase: QO259_01860.
- 3-(Methylthio)propanoyl-CoA <=> 3-(Methylthio)acryloyl-CoA. 3-(Methylthio)propanoyl-CoA + Acceptor <=> 3-(Methylthio)acryloyl-CoA + Reduced acceptor (R11130, EC 1.3.99.41). Catalysed by 3-(methylsulfanyl)propanoyl-CoA dehydrogenase: QO259_05365.
- Benzaldehyde <=> Benzoate. Benzaldehyde + NAD+ + H2O <=> Benzoate + NADH + H+ (R01419, EC 1.2.1.28). Catalysed by benzaldehyde dehydrogenase (NAD): QO259_02570.
- Nitrite <=> Ammonia. Ammonia + 3 NAD+ + 2 H2O <=> Nitrite + 3 NADH + 3 H+ (R00787, EC 1.7.1.15, 1.7.1.4). Catalysed by nitrite reductase (NADH) small subunit: QO259_13180; nitrite reductase [NAD(P)H] large subunit: QO259_13170.
- Nitrite <=> Ammonia. Ammonia + 3 NADP+ + 2 H2O <=> Nitrite + 3 NADPH + 3 H+ (R00789, EC 1.7.1.4). Catalysed by nitrite reductase [NAD(P)H] large subunit: QO259_13170.
- Acetaldehyde <=> Acetate. Acetaldehyde + NAD+ + H2O <=> Acetate + NADH + H+ (R00710, EC 1.2.1.3). Catalysed by aldehyde dehydrogenase (NAD+): QO259_11145.
- Acetate <=> Acetyl-CoA. ATP + Acetate + CoA <=> ADP + Acetyl-CoA + Orthophosphate (R00229, EC 6.2.1.13). Catalysed by acetate---CoA ligase (ADP-forming): QO259_02560.
- Acetaldehyde <=> Acetate. Acetaldehyde + NADP+ + H2O <=> Acetate + NADPH + H+ (R00711, EC 1.2.1.-). Catalysed by aldehyde dehydrogenase: QO259_13790.
- Glycolaldehyde <=> Glycolate. Glycolaldehyde + NAD+ + H2O <=> Glycolate + NADH + H+ (R01333, EC 1.2.1.21). Catalysed by lactaldehyde dehydrogenase / glycolaldehyde dehydrogenase: aldA (QO259_11065).
- Glycolate <=> Glyoxylate. Glycolate + NADP+ <=> Glyoxylate + NADPH + H+ (R00465, EC 1.1.1.79). Catalysed by glyoxylate/hydroxypyruvate reductase: QO259_02870, QO259_16595.
- Glycolate <=> Glyoxylate. Glycolate + Oxygen <=> Glyoxylate + Hydrogen peroxide (R00475, EC 1.1.3.15). Catalysed by glycolate dehydrogenase FAD-linked subunit: glcD (QO259_15145); glycolate dehydrogenase FAD-binding subunit: glcE (QO259_15150); glycolate dehydrogenase iron-sulfur subunit: glcF (QO259_15155).
- Glycolate <=> Glyoxylate. Glycolate + Acceptor <=> Glyoxylate + Reduced acceptor (R00476, EC 1.1.99.14). Catalysed by glycolate dehydrogenase FAD-linked subunit: glcD; glycolate dehydrogenase FAD-binding subunit: glcE; glycolate dehydrogenase iron-sulfur subunit: glcF.
- Glycolate <=> Glyoxylate. Glycolate + NAD+ <=> Glyoxylate + NADH + H+ (R00717, EC 1.1.1.29). Catalysed by glycerate dehydrogenase: QO259_08270.
- (S)-Malate <=> Glyoxylate. (S)-Malate + CoA <=> Acetyl-CoA + H2O + Glyoxylate (R00472, EC 2.3.3.9). Catalysed by malate synthase: QO259_19655.
- Pyruvate <=> Phosphoenolpyruvate. ATP + Pyruvate <=> ADP + Phosphoenolpyruvate (R00200, EC 2.7.1.40). Catalysed by pyruvate kinase: pyk (QO259_07310).
- Pyruvate <=> Acetyl-CoA. Pyruvate + CoA + NAD+ <=> Acetyl-CoA + CO2 + NADH + H+ (R00209, EC 1.2.1.104). Catalysed by pyruvate dehydrogenase E1 component: aceE (QO259_12200); dihydrolipoyl dehydrogenase: lpdA (QO259_11605); pyruvate dehydrogenase E2 component (dihydrolipoyllysine-residue acetyltransferase): aceF (QO259_12195).
- Pyruvate + Succinate semialdehyde <=> 2,4-Dihydroxyhept-2-enedioate. Succinate semialdehyde + Pyruvate <=> 2,4-Dihydroxyhept-2-enedioate (R01647, EC 4.1.2.52). Catalysed by 4-hydroxy-2-oxoheptanedioate aldolase: QO259_11035, hpaI (QO259_17985).
- Succinate semialdehyde <=> Succinate. Succinate semialdehyde + NAD+ + H2O <=> Succinate + NADH + H+ (R00713, EC 1.2.1.16). Catalysed by succinate-semialdehyde dehydrogenase / glutarate-semialdehyde dehydrogenase: QO259_03445, QO259_05775, QO259_13735, gabD.
- Succinate semialdehyde <=> Succinate. Succinate semialdehyde + NADP+ + H2O <=> Succinate + NADPH + H+ (R00714, EC 1.2.1.16, 1.2.1.79). Catalysed by succinate-semialdehyde dehydrogenase / glutarate-semialdehyde dehydrogenase: QO259_03445, QO259_05775, QO259_13735, gabD.
- L-Glutamate <=> L-Glutamine. 2 L-Glutamate + NADP+ <=> L-Glutamine + 2-Oxoglutarate + NADPH + H+ (R00114, EC 1.4.1.13). Catalysed by glutamate synthase (NADPH) large chain: gltB.
- L-Glutamate <=> 2-Oxoglutarate. L-Glutamate + NAD+ + H2O <=> 2-Oxoglutarate + Ammonia + NADH + H+ (R00243, EC 1.4.1.2). Catalysed by glutamate dehydrogenase: QO259_11370.
- 2-Oxoglutarate <=> Succinyl-CoA. 2-Oxoglutarate + CoA + NAD+ <=> Succinyl-CoA + CO2 + NADH + H+ (R08549, EC 1.2.1.105). Catalysed by 2-oxoglutarate dehydrogenase E1 component: QO259_11615; dihydrolipoyl dehydrogenase: lpdA; 2-oxoglutarate dehydrogenase E2 component (dihydrolipoamide succinyltransferase): odhB (QO259_11610).
- 4-Aminobutanoate <=> Succinate semialdehyde. 4-Aminobutanoate + 2-Oxoglutarate <=> Succinate semialdehyde + L-Glutamate (R01648, EC 2.6.1.19). Catalysed by 5-aminovalerate/4-aminobutyrate aminotransferase: gabT.
- L-Glutamate <=> L-Glutamyl-tRNA(Glu). tRNA(Glu) + L-Glutamate + ATP <=> L-Glutamyl-tRNA(Glu) + Diphosphate + AMP (R05578, EC 6.1.1.17). Catalysed by glutamyl-tRNA synthetase: gltX (QO259_11655).
- L-Glutamyl-tRNA(Glu) <=> (S)-4-Amino-5-oxopentanoate. L-Glutamyl-tRNA(Glu) + NADPH + H+ <=> (S)-4-Amino-5-oxopentanoate + tRNA(Glu) + NADP+ (R04109, EC 1.2.1.70). Catalysed by glutamyl-tRNA reductase: hemA (QO259_09635).
- (S)-4-Amino-5-oxopentanoate <=> 5-Aminolevulinate. 5-Aminolevulinate <=> (S)-4-Amino-5-oxopentanoate (R02272, EC 5.4.3.8). Catalysed by glutamate-1-semialdehyde 2,1-aminomutase: hemL (QO259_18870).
- 5-Aminolevulinate <=> Porphobilinogen. 2 5-Aminolevulinate <=> Porphobilinogen + 2 H2O (R00036, EC 4.2.1.24). Catalysed by porphobilinogen synthase: hemB (QO259_14270).
- Porphobilinogen <=> Hydroxymethylbilane. 4 Porphobilinogen + H2O <=> Hydroxymethylbilane + 4 Ammonia (R00084, EC 2.5.1.61). Catalysed by hydroxymethylbilane synthase: hemC (QO259_19885).
- Hydroxymethylbilane <=> Uroporphyrinogen III. Hydroxymethylbilane <=> Uroporphyrinogen III + H2O (R03165, EC 4.2.1.75). Catalysed by uroporphyrinogen-III synthase: QO259_19890.
